One subsystem of Stanieria-Cyanosphaera (paromita98/RECONSTRUCTION-OF-GENOME-SCALE-METABOLIC-MODEL), a genome-scale metabolic model of Stanieria cyanosphaera: 26 reactions and 9 genes.

1. acetyl-CoA:oxaloacetate C-acetyltransferase (thioester-hydrolysing), EC 2.3.3.3, 2.3.3.16, 2.3.3.1, 4.1.3.7
   H2O + Acetyl-CoA + Oxaloacetate -> H+ + CoA + Citrate  (cytosol)
   Genes: NC_019748_1_1416239_1415154

2. citrate hydroxymutase, EC 4.2.1.3, 4.2.1.4
   Citrate <-> Isocitrate  (cytosol)
   Genes: NC_019748_1_3231240_3233834

3. Isocitrate:NADP+ oxidoreductase (decarboxylating), EC 1.1.1.42
   NADP + Isocitrate -> CO2 + 2-Oxoglutarate + NADPH  (cytosol)
   Genes: NC_019748_1_4218202_4216796

4. 2-Oxoglutarate carboxy-lyase, EC 4.1.1.71
   H+ + 2-Oxoglutarate -> CO2 + 4-Oxobutanoate  (cytosol)
   Genes: NC_019748_1_2674771_2676471

5. Succinate-semialdehyde:NADP+ oxidoreductase, EC 1.2.1.16
   H2O + NADP + 4-Oxobutanoate -> 2 H+ + NADPH + Succinate  (cytosol)
   Genes: NC_019748_1_2866411_2867820 or NC_019748_1_561529_562899

6. fumarate reductase complex (i.e. FRD, involved in anaerobic respiration, repressed in aerobic respiration), EC 1.3.5.1
   Succinate + Ubiquinone-8 -> Fumarate + Ubiquinol-8  (cytosol)
   Genes: NC_019748_1_2134632_2136218

7. (S)-malate hydro-lyase (fumarate-forming), EC 4.2.1.2
   L-Malate <-> H2O + Fumarate  (cytosol)
   Genes: NC_019748_1_273229_274602

8. fumarate reductase, EC 1.3.5.1
   Fumarate + Menaquinol 8 -> Succinate + Menaquinone 8  (cytosol)
   Genes: NC_019748_1_1570805_1570092 and NC_019748_1_2134632_2136218

9. Succinic dehydrogenase, EC 1.3.5.1
   Succinate + Ubiquinone-6 -> Fumarate + Ubiquinol-6  (cytosol)
   Genes: NC_019748_1_2134632_2136218

10. fumarate reductase, EC 1.3.5.1
   Fumarate + 2-Demethylmenaquinol 8 -> Succinate + 2-Demethylmenaquinone 8  (cytosol)
   Genes: NC_019748_1_1570805_1570092 and NC_019748_1_2134632_2136218

11. succinate dehydrogenase (menaquinol 7:0 proton), EC 1.3.5.1
   Fumarate [cytosol] + mql7 [extracellular space] <-> Succinate [cytosol] + Menaquinone 7 [extracellular space]
   Genes: NC_019748_1_1570805_1570092 and NC_019748_1_2134632_2136218

12. succinate dehydrogenase (methylmenaquinol 7: 0proton), EC 1.3.5.1
   Fumarate [cytosol] + methymenaquinol 7 [extracellular space] -> Succinate [cytosol] + methylmenaquinone 7 [extracellular space]
   Genes: NC_019748_1_1570805_1570092 and NC_019748_1_2134632_2136218

13. menaquinone biosynthesis protein-related, EC 4.1.1.71
   H+ + 2-Oxoglutarate + Isochorismate -> CO2 + Pyruvate + SHCHC  (cytosol)
   Genes: NC_019748_1_2674771_2676471

14. Isocitrate:NADP+ oxidoreductase (decarboxylating), EC 1.1.1.42
   NADP + Isocitrate <-> H+ + NADPH + Oxalosuccinate  (cytosol)
   Genes: NC_019748_1_4218202_4216796

15. oxalosuccinate carboxy-lyase (2-oxoglutarate-forming), EC 1.1.1.42
   H+ + Oxalosuccinate -> CO2 + 2-Oxoglutarate  (cytosol)
   Genes: NC_019748_1_4218202_4216796

16. Isocitrate:NADP+ oxidoreductase, EC 1.1.1.42
   NADP + D-threo-Isocitric acid <-> H+ + NADPH + Oxalosuccinate  (cytosol)
   Genes: NC_019748_1_4218202_4216796

17. Isocitrate:NADP+ oxidoreductase, EC 1.1.1.42
   NADP + D-erythro-Isocitric acid <-> H+ + NADPH + Oxalosuccinate  (cytosol)
   Genes: NC_019748_1_4218202_4216796

18. isocitrate hydro-lyase (cis-aconitate-forming), EC 4.2.1.3, 4.2.1.4
   Isocitrate <-> H2O + cis-Aconitate  (cytosol)
   Genes: NC_019748_1_3231240_3233834

19. citrate hydro-lyase (cis-aconitate-forming), EC 4.2.1.3, 4.2.1.4
   Citrate <-> H2O + cis-Aconitate  (cytosol)
   Genes: NC_019748_1_3231240_3233834

20. isocitrate hydro-lyase (cis-aconitate-forming), EC 4.2.1.3, 4.2.1.4
   D-threo-Isocitric acid <-> H2O + cis-Aconitate  (cytosol)
   Genes: NC_019748_1_3231240_3233834

21. isocitrate hydro-lyase (cis-aconitate-forming), EC 4.2.1.3, 4.2.1.4
   D-erythro-Isocitric acid <-> H2O + cis-Aconitate  (cytosol)
   Genes: NC_019748_1_3231240_3233834

22. citrate hydroxymutase, EC 4.2.1.3, 4.2.1.4
   Citrate <-> D-threo-Isocitric acid  (cytosol)
   Genes: NC_019748_1_3231240_3233834

23. Isocitrate:NADP+ oxidoreductase (decarboxylating), EC 1.1.1.42
   NADP + D-threo-Isocitric acid -> CO2 + 2-Oxoglutarate + NADPH  (cytosol)
   Genes: NC_019748_1_4218202_4216796

24. citrate hydroxymutase, EC 4.2.1.3, 4.2.1.4
   Citrate <-> D-erythro-Isocitric acid  (cytosol)
   Genes: NC_019748_1_3231240_3233834

25. Isocitrate:NADP+ oxidoreductase (decarboxylating), EC 1.1.1.42
   NADP + D-erythro-Isocitric acid -> CO2 + 2-Oxoglutarate + NADPH  (cytosol)
   Genes: NC_019748_1_4218202_4216796

26. alpha-ketoglutarate decarboxylase, EC 4.1.1.71
   CO2 + Succinatesemialdehyde-thiamindiphosphateanion -> H+ + TPP + 2-Oxoglutarate  (cytosol)
   Genes: NC_019748_1_2674771_2676471

Subsystem: TCA cycle IV (2-oxoglutarate decarboxylase)